One subsystem of Path2Models BMID000000142143, a genome-scale metabolic model of Chlamydia trachomatis L2/25667R: 5 reactions and 6 genes.
The model assigns no subsystems; reactions are grouped by the KEGG pathway of their KEGG reaction, so a group may be only a fragment of its pathway. Arrows are two-way because the pipeline did not curate directions.

- ATP + L-aspartate(1-) <-> 4-phosphonato-L-aspartic acid(2-) + ADP in the intracellular. ATP:L-aspartate 4-phosphotransferase (EC 2.7.2.4), encoded by L225667R_00377 or MetaCyc_GJU4_383_MONOMER or MetaCyc_GJU4_713_MONOMER. KEGG R00480.
- H(+) + 4-phosphonato-L-aspartic acid(2-) + NADPH <-> L-aspartate 4-semialdehyde + NADP(+) + phosphate in the intracellular. L-Aspartate-4-semialdehyde:NADP+ oxidoreductase (phosphorylating) (EC 1.2.1.11), encoded by L225667R_00378 or MetaCyc_GJU4_384_MONOMER. KEGG R02291.
- H(+) + L-aspartate 4-semialdehyde + NADPH <-> L-homoserine zwitterion + NADP(+) in the intracellular. L-homoserine:NADP+ oxidoreductase (EC 1.1.1.3), encoded by MetaCyc_GJU4_383_MONOMER. KEGG R01775.
- L-methionine zwitterion + (6S)-5,6,7,8-tetrahydrofolate <-> homocysteine zwitterion + 5-methyltetrahydrofolate(2-) in the intracellular. 5-Methyltetrahydrofolate:L-homocysteine S-methyltransferase (EC 2.1.1.13, 2.1.1.14), no gene assigned. KEGG R00946.
- 2-oxoglutarate + L-cysteate(1-) <-> 3-sulfonatopyruvate(2-) + L-glutamate in the intracellular. L-cysteate:2-oxoglutarate aminotransferase (EC 2.6.1.1), encoded by MetaCyc_GJU4_672_MONOMER. KEGG R02433.

Genes: L225667R_00377, MetaCyc_GJU4_383_MONOMER, MetaCyc_GJU4_713_MONOMER, L225667R_00378, MetaCyc_GJU4_384_MONOMER, MetaCyc_GJU4_672_MONOMER

Subsystem: Cysteine and methionine metabolism